AGORA2 Lachnospiraceae bacterium 9 1 43BFAA: Vitamin B6 metabolism
Organism: Lachnospiraceae bacterium 9 1 43BFAA
5 reactions and 2 genes.
Reactions are grouped by the subsystem they have in other AGORA2 strains.

1. Erythrose 4-phosphate dehydrogenase (E4PD), EC 1.2.1.72
   D-Erythrose 4-phosphate + Water + Nicotinamide adenine dinucleotide ⇌ 4-Phospho-D-erythronate + 2 proton + Nicotinamide adenine dinucleotide - reduced  (cytoplasm)
   Genes: HMPREF0987_RS02010

2. Pyridoxine biosynthesis glutamine amidotransferase (PLPS), EC 2.4.2.-
   Glyceraldehyde 3-phosphate + L-glutamine + D-ribulose 5-phosphate(2-) → L-glutamate + 3 Water + proton + hydrogenphosphate + Pyridoxal 5-phosphate  (cytoplasm)

3. Pyridoxamine Kinase (PYDAMK), EC 2.7.1.35
   ATP + Pyridoxamine → ADP + proton + Pyridoxamine 5-phosphate  (cytoplasm)
   Genes: HMPREF0987_RS00805

4. Pyridoxal Kinase (PYDXK), EC 2.7.1.35
   ATP + Pyridoxal → ADP + proton + Pyridoxal 5-phosphate  (cytoplasm)
   Genes: HMPREF0987_RS00805

5. Pyridoxine Kinase (PYDXNK), EC 2.7.1.35
   ATP + Pyridoxine → ADP + proton + Pyridoxine 5-phosphate  (cytoplasm)
   Genes: HMPREF0987_RS00805

Genes: HMPREF0987_RS02010, HMPREF0987_RS00805